Pathway: Nitrogen cycle - Bacillus anthracis A0248
KEGG pathway bai01310
Organism: Bacillus anthracis A0248 (Prokaryotes > Bacteria > Bacilli > Bacillus)
Derived from the reference map by orthology, which does not show that the pathway is active here.
Class: Pathway map

Assimilatory nitrate reduction, nitrate => ammonia (module M00531, partly present):
1) Nitrate => Nitrite. Nitrite + Acceptor + H2O <=> Nitrate + Reduced acceptor (R00798, EC 1.7.99.-). Catalysed by nitrate reductase / nitrite oxidoreductase, alpha subunit: narG (BAA_2191); nitrate reductase / nitrite oxidoreductase, beta subunit: narH (BAA_2192); nitrate reductase gamma subunit: narI (BAA_2194).
2) Nitrite => Ammonia. Ammonia + 2 H2O + 6 Oxidized ferredoxin <=> Nitrite + 6 Reduced ferredoxin + 6 H+ (R00790, EC 1.7.7.1). Catalysed by ferredoxin-nitrite reductase: BAA_1513. Alternatively: Ammonia + 3 NAD+ + 2 H2O <=> Nitrite + 3 NADH + 3 H+ (R00787, EC 1.7.1.4). Catalysed by nitrite reductase [NAD(P)H] small subunit: nirD (BAA_2210); nitrite reductase [NAD(P)H] large subunit: nirB (BAA_2211). Alternatively: Ammonia + 3 NADP+ + 2 H2O <=> Nitrite + 3 NADPH + 3 H+ (R00789, EC 1.7.1.4). Catalysed by nitrite reductase [NAD(P)H] small subunit: nirD; nitrite reductase [NAD(P)H] large subunit: nirB.

Further reactions:
- Nitrate => Nitrite. Nitrate + Hydroquinone <=> Nitrite + Quinone + H2O (R09497, EC 1.7.5.1). Catalysed by nitrate reductase / nitrite oxidoreductase, alpha subunit: narG; nitrate reductase / nitrite oxidoreductase, beta subunit: narH; nitrate reductase gamma subunit: narI.
